KBase model GCF_000021985.1: Pyrimidine metabolism
Organism: Thioalkalivibrio sulfidiphilus HL-EbGr7
32 reactions and 28 genes.
The model file names no subsystems; reactions are grouped by the subsystem or pathway that their identifiers have in BiGG, VMH, KEGG or MetaCyc, so a group may be only a fragment of its pathway.

reaction | equation | compartment | EC | gene rule | PMID
rxn00364_c0: ATP:CMP phosphotransferase | ATP + CMP + H+ <=> ADP + CDP | cytosol | 2.7.4.14, 2.7.4.25 | TGR7_RS07735 | -
rxn06076_c0: 2'-Deoxycytidine diphosphate:oxidized-thioredoxin 2'-oxidoreductase | CDP + trdrd => H2O + dCDP + trdox | cytosol | 1.17.4.1 | TGR7_RS13140 or TGR7_RS13145 | -
rxn01673_c0: ATP:dCDP phosphotransferase | ATP + dCDP <=> ADP + dCTP | cytosol | 2.7.4.6 | TGR7_RS10275 | -
rxn01672_c0: dCTP aminohydrolase | H2O + H+ + dCTP => NH3 + dUTP | cytosol | 3.5.4.13 | TGR7_RS13170 | -
rxn01678_c0: ATP:dUDP phosphotransferase | ATP + dUDP <=> ADP + dUTP | cytosol | 2.7.4.6 | TGR7_RS10275 | -
rxn01519_c0: dUTP nucleotidohydrolase | H2O + dUTP => PPi + 2 H+ + dUMP | cytosol | 3.6.1.19, 3.6.1.23 | TGR7_RS00510 | -
rxn01521_c0: 2'-Deoxyuridine 5'-monophosphate phosphohydrolase | H2O + dUMP => Phosphate + Deoxyuridine | cytosol | 3.1.3.5 | TGR7_RS12215 or TGR7_RS07180 | -
rxn01520_c0: 5,10-Methylenetetrahydrofolate:dUMP C-methyltransferase | 5-10-Methylenetetrahydrofolate + dUMP => dTMP + Dihydrofolate | cytosol | 2.1.1.45 | TGR7_RS13790 | -
rxn01145_c0: Thymidylate 5'-phosphohydrolase | H2O + dTMP => Phosphate + Thymidine | cytosol | 3.1.3.35, 3.1.3.5 | TGR7_RS12215 | -
rxn01146_c0: thymidine:phosphate deoxy-alpha-D-ribosyltransferase | Phosphate + Thymidine <=> Thymine + deoxyribose-1-phosphate | cytosol | 2.4.2.2, 2.4.2.4 | TGR7_RS11220 | -
rxn01513_c0: ATP:dTMP phosphotransferase | ATP + H+ + dTMP <=> ADP + dTDP | cytosol | 2.7.4.12, 2.7.4.13, 2.7.4.9 | TGR7_RS09160 | -
rxn01512_c0: ATP:dTDP phosphotransferase | ATP + dTDP <=> ADP + TTP | cytosol | 2.7.4.6 | TGR7_RS10275 | -
rxn01219_c0: ATP:dCMP phosphotransferase | ATP + H+ + dCMP <=> ADP + dCDP | cytosol | 2.7.4.14, 2.7.4.25 | TGR7_RS07735 | -
rxn05289_c0: NADPH:oxidized-thioredoxin oxidoreductase | NADPH + H+ + trdox <=> NADP + trdrd | cytosol | 1.6.4.5, 1.8.1.9 | TGR7_RS10045 | -
rxn06075_c0: 2'-Deoxyuridine 5'-diphosphate:oxidized-thioredoxin 2'-oxidoreductase | UDP + trdrd => H2O + dUDP + trdox | cytosol | 1.17.4.1 | TGR7_RS13140 or TGR7_RS13145 | -
rxn00409_c0: ATP:CDP phosphotransferase | ATP + CDP <=> ADP + CTP | cytosol | 2.7.4.6 | TGR7_RS10275 | -
rxn00410_c0: UTP:ammonia ligase(ADP-forming) | ATP + NH3 + UTP <=> ADP + Phosphate + CTP + 2 H+ | cytosol | 6.3.4.2 | TGR7_RS05915 | -
rxn00407_c0: CTP aminohydrolase | H2O + CTP + H+ => NH3 + UTP | cytosol | 3.5.4.13 | TGR7_RS13170 | -
rxn00412_c0: UTP:L-glutamine amido-ligase (ADP-forming) | H2O + ATP + L-Glutamine + UTP => ADP + Phosphate + L-Glutamate + CTP + 2 H+ | cytosol | 6.3.4.2 | TGR7_RS05915 | -
rxn00117_c0: ATP:UDP phosphotransferase | ATP + UDP <=> ADP + UTP | cytosol | 2.7.4.6 | TGR7_RS10275 | -
rxn01218_c0: 2'-Deoxycytidine 5'-monophosphate phosphohydrolase | H2O + dCMP => Phosphate + Deoxycytidine | cytosol | 3.1.3.-, 3.1.3.5 | TGR7_RS12215 | -
rxn01362_c0: Orotidine-5'-phosphate:diphosphate phospho-alpha-D-ribosyl-transferase | PRPP + Orotate => PPi + H+ + Orotidylic acid | cytosol | 2.4.2.10 | TGR7_RS00535 | -
rxn00710_c0: orotidine-5'-phosphate carboxy-lyase (UMP-forming) | H+ + Orotidylic acid => CO2 + UMP | cytosol | 4.1.1.23 | TGR7_RS07760 | -
rxn00708_c0: Uridine 5'-monophosphate phosphohydrolase | H2O + UMP => Phosphate + Uridine | cytosol | 3.1.3.5 | TGR7_RS12215 | -
rxn00119_c0: ATP:UMP phosphotransferase | ATP + H+ + UMP => ADP + UDP | cytosol | 2.7.4.14, 2.7.4.22, 2.7.4.4 | - | -
rxn01465_c0: (S)-Dihydroorotate amidohydrolase | H2O + S-Dihydroorotate <=> H+ + N-Carbamoyl-L-aspartate | cytosol | 3.5.2.3 | TGR7_RS14620 and TGR7_RS12345 | -
rxn00363_c0: Cytidine-5'-monophosphate phosphohydrolase | H2O + CMP => Phosphate + Cytidine | cytosol | 3.1.3.5, 3.1.3.91 | TGR7_RS12215 | -
rxn00707_c0: ITP:cytidine 5'-phosphotransferase | ITP + Cytidine <=> CMP + H+ + IDP | cytosol | 2.7.1.48 | TGR7_RS07735 | -
rxn00776_c0: uracil hydro-lyase (adding D-ribose 5-phosphate;pseudouridine-5'-phosphate-forming) | Uracil + ribose-5-phosphate => H2O + Pseudouridine 5'-phosphate | cytosol | 3.2.-.-, 4.2.1.70 | (TGR7_RS05025 and TGR7_RS06260) or (TGR7_RS04025 and TGR7_RS06785 and TGR7_RS14940 and TGR7_RS10065) | -
rxn00711_c0: UMP:diphosphate phospho-alpha-D-ribosyltransferase | Uracil + PRPP => PPi + H+ + UMP | cytosol | 2.4.2.9 | TGR7_RS14610 | -
rxn00414_c0: hydrogen-carbonate:L-glutamine amido-ligase (ADP-forming, carbamate-phosphorylating) | H2O + 2 ATP + L-Glutamine + H2CO3 => 2 ADP + Phosphate + L-Glutamate + 2 H+ + Carbamoylphosphate | cytosol | 6.3.5.5 | TGR7_RS04865 and TGR7_RS04875 | -
rxn01018_c0: Carbamoyl-phosphate:L-aspartate carbamoyltransferase | L-Aspartate + Carbamoylphosphate => Phosphate + H+ + N-Carbamoyl-L-aspartate | cytosol | 2.1.3.2 | TGR7_RS14615 and TGR7_RS00910 | -

Genes: TGR7_RS07735, TGR7_RS10275, TGR7_RS12215, TGR7_RS07760, TGR7_RS00535, TGR7_RS14620, TGR7_RS12345, TGR7_RS11220, TGR7_RS05025, TGR7_RS06260, TGR7_RS04025, TGR7_RS06785, TGR7_RS14940, TGR7_RS10065, TGR7_RS14610, TGR7_RS05915, TGR7_RS14615, TGR7_RS00910, TGR7_RS13170, TGR7_RS04865, TGR7_RS04875, TGR7_RS13140, TGR7_RS13145, TGR7_RS07180, TGR7_RS00510, TGR7_RS09160, TGR7_RS10045, TGR7_RS13790